Glycolysis / Gluconeogenesis in an organism or community that the file does not name
Subsystem of gapfilled_cpd11462_c0 (C-CoMP-STC/GEM-mit1002), a genome-scale metabolic model of an organism or community that the file does not name. It holds 23 reactions and 27 genes.
The model file names no subsystems; reactions are grouped by the subsystem or pathway that their identifiers have in BiGG, VMH, KEGG or MetaCyc, so a group may be only a fragment of its pathway.

1. ATP:oxaloacetate carboxy-lyase (transphosphorylating;phosphoenolpyruvate-forming), EC 4.1.1.49
   ATP + Oxaloacetate => ADP + CO2 + Phosphoenolpyruvate  (cytosol)
   Genes: 3851

2. 2-phospho-D-glycerate hydro-lyase (phosphoenolpyruvate-forming), EC 4.2.1.11
   2-Phospho-D-glycerate <=> H2O + Phosphoenolpyruvate  (cytosol)
   Genes: 927

3. GTP:oxaloacetate carboxy-lyase (adding GTP;phosphoenolpyruvate-forming), EC 4.1.1.32
   Oxaloacetate + GTP <=> CO2 + GDP + Phosphoenolpyruvate  (cytosol)

4. beta-D-Glucose 6-phosphate ketol-isomerase, EC 5.3.1.9
   beta-D-Glucose 6-phosphate <=> D-fructose-6-phosphate  (cytosol)
   Genes: 2977

5. (S)-Lactate:NAD+ oxidoreductase, EC 1.1.1.27
   NAD + L-Lactate <=> NADH + Pyruvate + H+  (cytosol)
   Genes: 3189 or 3602 or 3221

6. ATP:pyruvate 2-O-phosphotransferase, EC 2.7.1.40
   ATP + Pyruvate => ADP + Phosphoenolpyruvate + H+  (cytosol)
   Genes: 2326

7. pyruvate:thiamin diphosphate acetaldehydetransferase (decarboxylating), EC 1.2.4.1, 2.2.1.6, 4.1.1.1
   Pyruvate + TPP + H+ => CO2 + 2-Hydroxyethyl-ThPP  (cytosol)
   Genes: (488 and 487) or 2900

8. 2-(alpha-Hydroxyethyl)thiamine diphosphate:lipoamide, EC 1.2.4.1
   Lipoamide + 2-Hydroxyethyl-ThPP <=> TPP + S-Acetyldihydrolipoamide  (cytosol)
   Genes: 2900

9. acetyl-CoA:enzyme N6-(dihydrolipoyl)lysine S-acetyltransferase, EC 2.3.1.12
   Acetyl-CoA + Dihydrolipoamide <=> CoA + S-Acetyldihydrolipoamide  (cytosol)
   Genes: 2899

10. pyruvate:ferredoxin 2-oxidoreductase (CoA-acetylating), EC 1.2.7.-, 1.2.7.1
   CO2 + Acetyl-CoA + H+ + 2 Reducedferredoxin <=> CoA + Pyruvate + 2 Oxidizedferredoxin  (cytosol)

11. 2-Phospho-D-glycerate 2,3-phosphomutase, EC 5.4.2.1, 5.4.2.11, 5.4.2.12
   2-Phospho-D-glycerate <=> 3-Phosphoglycerate  (cytosol)
   Genes: 360

12. ATP:3-phospho-D-glycerate 1-phosphotransferase, EC 2.7.2.3
   ATP + 3-Phosphoglycerate <=> ADP + 1,3-Bisphospho-D-glycerate  (cytosol)
   Genes: 841

13. D-Glyceraldehyde-3-phosphate:NAD+ oxidoreductase(phosphorylating), EC 1.2.1.12, 1.2.1.59
   NAD + Phosphate + Glyceraldehyde3-phosphate <=> NADH + H+ + 1,3-Bisphospho-D-glycerate  (cytosol)
   Genes: 2318

14. D-Glyceraldehyde-3-phosphate:NADP+ oxidoreductase(phosphorylating), EC 1.2.1.13, 1.2.1.59
   NADPH + H+ + 1,3-Bisphospho-D-glycerate => NADP + Phosphate + Glyceraldehyde3-phosphate  (cytosol)
   Genes: 2311

15. D-glyceraldehyde-3-phosphate aldose-ketose-isomerase, EC 5.3.1.1
   Glyceraldehyde3-phosphate <=> Glycerone-phosphate  (cytosol)
   Genes: 1791

16. D-glyceraldehyde 3-phosphate:NADP+ oxidoreductase, EC 1.2.1.9
   H2O + NADP + Glyceraldehyde3-phosphate <=> NADPH + 2 H+ + 3-Phosphoglycerate  (cytosol)

17. Ethanol:NAD+ oxidoreductase, EC 1.1.1.1, 1.1.1.71
   NAD + Ethanol <=> NADH + H+ + Acetaldehyde  (cytosol)
   Genes: 616 or 1394 or 3149 or 358 or 1446

18. Acetaldehyde:NAD+ oxidoreductase, EC 1.2.1.3, 1.2.1.5
   H2O + NAD + Acetaldehyde => NADH + Acetate + 2 H+  (cytosol)
   Genes: 517 or 3212

19. Acetate:CoA ligase (AMP-forming), EC 6.2.1.1
   ATP + CoA + Acetate => PPi + AMP + Acetyl-CoA + H+  (cytosol)
   Genes: 3404

20. Acetaldehyde:NADP+ oxidoreductase, EC 1.2.1.3, 1.2.1.4, 1.2.1.5
   H2O + NADP + Acetaldehyde <=> NADPH + Acetate + 2 H+  (cytosol)
   Genes: 2377

21. Ethanol:NADP+ oxidoreductase, EC 1.1.1.2, 1.1.1.71
   NADP + Ethanol <=> NADPH + H+ + Acetaldehyde  (cytosol)

22. alpha-D-Glucose 1-phosphate 1,6-phosphomutase, EC 5.4.2.2, 5.4.2.5
   Glucose-1-phosphate <=> D-glucose-6-phosphate  (cytosol)
   Genes: 1472

23. D-glucose 1-epimerase, EC 5.1.3.3
   D-Glucose <=> beta-D-Glucose  (cytosol)
   Genes: 180